Lysine metabolism in Escherichia coli PA47
Subsystem of AGORA2 Escherichia coli PA47, a genome-scale metabolic model of Escherichia coli PA47, version 2.01. It holds 15 reactions and 12 genes.

1. 4-hydroxy-tetrahydrodipicolinate synthase
   L-Aspartate 4-semialdehyde + Pyruvate <=> 4-hydroxy-tetrahydrodipicolinate + H2O + H+  (cytosol)
   Genes: 1005512.3.3217.peg

2. 4-hydroxy-tetrahydrodipicolinate reductase
   4-hydroxy-tetrahydrodipicolinate + H+ + NADH <=> H2O + NAD+ + 2,3,4,5-Tetrahydrodipicolinate  (cytosol)
   Genes: 1005512.3.206.peg

3. tetrahydrodipicolinate succinylase, EC 2.3.1.117
   H2O + Succinyl-CoA + 2,3,4,5-Tetrahydrodipicolinate => CoA + N-Succinyl-2-L-amino-6-oxoheptanedioate  (cytosol)
   Genes: 1005512.3.347.peg
   MetaNetX MNXR5036

4. succinyldiaminopimelate transaminase, EC 2.6.1.17
   2-Oxoglutarate + N-Succinyl-LL-2,6-diaminoheptanedioate <=> L-glutamate + N-Succinyl-2-L-amino-6-oxoheptanedioate  (cytosol)
   Genes: 1005512.3.4030_8.peg
   MetaNetX MNXR32377

5. 5-aminopentanoate:2-oxoglutarate aminotransferase, EC 2.6.1.48
   5-Aminopentanoate + 2-Oxoglutarate <=> L-glutamate + 5-Oxopentanoate  (cytosol)
   MetaNetX MNXR30727

6. glutarate-semialdehyde:NAD+ oxidoreductase, EC 1.2.1.20
   H2O + NAD+ + 5-Oxopentanoate <=> Glutarate + 2 H+ + NADH  (cytosol)
   MetaNetX MNXR4009

7. glutaryl-CoA synthetase, EC 6.2.1.6
   ATP + CoA + Glutarate => ADP + glutaryl-CoA(5-) + phosphate  (cytosol)

8. N-acetyl-L,L-diaminopimelate deacetylase, EC 3.5.1.47
   H2O + N6-Acetyl-LL-2,6-diaminoheptanedioate <=> LL-2,6-Diaminoheptanedioate + Acetate  (cytosol)
   Genes: 1005512.3.4546_17.peg
   MetaNetX MNXR6536

9. diaminopimelate epimerase, EC 5.1.1.7
   LL-2,6-Diaminoheptanedioate <=> meso-2,6-Diaminoheptanedioate  (cytosol)
   Genes: BC45_RS03150
   MetaNetX MNXR1432

10. diaminopimelate decarboxylase, EC 4.1.1.20
   meso-2,6-Diaminoheptanedioate + H+ => CO2 + L-lysine  (cytosol)
   Genes: 1005512.3.2899_21.peg or 1005512.3.4563_22.peg
   MetaNetX MNXR1430

11. Lysine 2,3-aminomutase (EC 5.4.3.2)
   L-lysine <=> (3S)-3,6-Diaminohexanoate  (cytosol)
   Genes: BC45_RS07470
   MetaNetX MNXR3345

12. lysine decarboxylase, EC 4.1.1.18
   H+ + L-lysine => 1,5-Diaminopentane + CO2  (cytosol)
   Genes: BC45_RS01435 or BC45_RS22250
   MetaNetX MNXR3346

13. Cadaverine aminotranferase
   1,5-Diaminopentane + 2-Oxoglutarate => L-glutamate + H2O + H+ + Piperideine  (cytosol)

14. Piperideine dehydrogenase, EC 1.5.1
   2 H2O + NAD+ + Piperideine => 5-Aminopentanoate + H+ + NADH  (cytosol)

15. succinyl-diaminopimelate desuccinylase, EC 3.5.1.18
   H2O + N-Succinyl-LL-2,6-diaminoheptanedioate => LL-2,6-Diaminoheptanedioate + Succinate  (cytosol)
   Genes: 1005512.3.3210.peg
   MetaNetX MNXR4792